Transport reactions in an organism that the file does not name (part 33 of 34)
Subsystem of ecMouseGEM (ecModels, model), a genome-scale metabolic model of an organism that the file does not name. It holds 8332 reactions and 580 genes.

- ATP + H2O + 1-Docosahexenoylglyceroethanolamine (Delta 4, 7, 10, 13, 16, 19), Lpe (22:6) → pmet_MA-R11620 in the cytosol. Transport of 1-Docosahexenoylglyceroethanolamine (Delta 4, 7, 10, 13, 16, 19), Lpe (22:6) (arm), encoded by Atp11a or Atp11c.
- 5.2214e-06 prot_P98197 [cytosol] + pmet_MA-R11620 [cytosol] → ADP [cytosol] + H+ [cytosol] + Pi [cytosol] + 1-Docosahexenoylglyceroethanolamine (Delta 4, 7, 10, 13, 16, 19), Lpe (22:6) [extracellular]. Transport of 1-Docosahexenoylglyceroethanolamine (Delta 4, 7, 10, 13, 16, 19), Lpe (22:6) (No1), encoded by Atp11a.
- 5.2214e-06 prot_Q9QZW0 [cytosol] + pmet_MA-R11620 [cytosol] → ADP [cytosol] + H+ [cytosol] + Pi [cytosol] + 1-Docosahexenoylglyceroethanolamine (Delta 4, 7, 10, 13, 16, 19), Lpe (22:6) [extracellular]. Transport of 1-Docosahexenoylglyceroethanolamine (Delta 4, 7, 10, 13, 16, 19), Lpe (22:6) (No2), encoded by Atp11c.
- 2-Linoleoylglycerophosphoethanolamine [extracellular] → 2-Linoleoylglycerophosphoethanolamine [cytosol]. Transport of 2-Linoleoylglycerophosphoethanolamine, Vescicular (EC 3.6.3.44, 3.6.3.1), no gene assigned.
- ATP + H2O + 2-Linoleoylglycerophosphoethanolamine → pmet_MA-R11621 in the cytosol. Transport of 2-Linoleoylglycerophosphoethanolamine (arm), encoded by Atp11a or Atp11c.
- 5.2214e-06 prot_P98197 [cytosol] + pmet_MA-R11621 [cytosol] → ADP [cytosol] + H+ [cytosol] + Pi [cytosol] + 2-Linoleoylglycerophosphoethanolamine [extracellular]. Transport of 2-Linoleoylglycerophosphoethanolamine (No1), encoded by Atp11a.
- 5.2214e-06 prot_Q9QZW0 [cytosol] + pmet_MA-R11621 [cytosol] → ADP [cytosol] + H+ [cytosol] + Pi [cytosol] + 2-Linoleoylglycerophosphoethanolamine [extracellular]. Transport of 2-Linoleoylglycerophosphoethanolamine (No2), encoded by Atp11c.
- 1-Arachidonoyl-Sn-Glycero-3-Phosphoethanolamine [extracellular] → 1-Arachidonoyl-Sn-Glycero-3-Phosphoethanolamine [cytosol]. Transport of 1-Arachidonoyl-Sn-Glycero-3-Phosphoethanolamine, Vescicular (EC 3.6.3.44, 3.6.3.1), no gene assigned.
- ATP + H2O + 1-Arachidonoyl-Sn-Glycero-3-Phosphoethanolamine → pmet_MA-R11622 in the cytosol. Transport of 1-Arachidonoyl-Sn-Glycero-3-Phosphoethanolamine (arm), encoded by Atp11a or Atp11c.
- 5.2214e-06 prot_P98197 [cytosol] + pmet_MA-R11622 [cytosol] → ADP [cytosol] + H+ [cytosol] + Pi [cytosol] + 1-Arachidonoyl-Sn-Glycero-3-Phosphoethanolamine [extracellular]. Transport of 1-Arachidonoyl-Sn-Glycero-3-Phosphoethanolamine (No1), encoded by Atp11a.
- 5.2214e-06 prot_Q9QZW0 [cytosol] + pmet_MA-R11622 [cytosol] → ADP [cytosol] + H+ [cytosol] + Pi [cytosol] + 1-Arachidonoyl-Sn-Glycero-3-Phosphoethanolamine [extracellular]. Transport of 1-Arachidonoyl-Sn-Glycero-3-Phosphoethanolamine (No2), encoded by Atp11c.
- 1-Dihomo-Linolenoylglycerophosphoethanolamine (20:3, Delta 8, 11, 14) [extracellular] → 1-Dihomo-Linolenoylglycerophosphoethanolamine (20:3, Delta 8, 11, 14) [cytosol]. Transport of 1-Dihomo-Linolenoylglycerophosphoethanolamine (20:3, Delta 8, 11, 14), Vescicular (EC 3.6.3.44, 3.6.3.1), no gene assigned.
- ATP + H2O + 1-Dihomo-Linolenoylglycerophosphoethanolamine (20:3, Delta 8, 11, 14) → pmet_MA-R11623 in the cytosol. Transport of 1-Dihomo-Linolenoylglycerophosphoethanolamine (20:3, Delta 8, 11, 14) (arm), encoded by Atp11a or Atp11c.
- 5.2214e-06 prot_P98197 [cytosol] + pmet_MA-R11623 [cytosol] → ADP [cytosol] + H+ [cytosol] + Pi [cytosol] + 1-Dihomo-Linolenoylglycerophosphoethanolamine (20:3, Delta 8, 11, 14) [extracellular]. Transport of 1-Dihomo-Linolenoylglycerophosphoethanolamine (20:3, Delta 8, 11, 14) (No1), encoded by Atp11a.
- 5.2214e-06 prot_Q9QZW0 [cytosol] + pmet_MA-R11623 [cytosol] → ADP [cytosol] + H+ [cytosol] + Pi [cytosol] + 1-Dihomo-Linolenoylglycerophosphoethanolamine (20:3, Delta 8, 11, 14) [extracellular]. Transport of 1-Dihomo-Linolenoylglycerophosphoethanolamine (20:3, Delta 8, 11, 14) (No2), encoded by Atp11c.
- 1-Linoleoylglycerophosphoethanolamine (Delta 9,12) [extracellular] → 1-Linoleoylglycerophosphoethanolamine (Delta 9,12) [cytosol]. Transport of 1-Linoleoylglycerophosphoethanolamine (Delta 9, 12), Vescicular (EC 3.6.3.44, 3.6.3.1), no gene assigned.
- ATP + H2O + 1-Linoleoylglycerophosphoethanolamine (Delta 9,12) → pmet_MA-R11624 in the cytosol. Transport of 1-Linoleoylglycerophosphoethanolamine (Delta 9, 12) (arm), encoded by Atp11a or Atp11c.
- 5.2214e-06 prot_P98197 [cytosol] + pmet_MA-R11624 [cytosol] → ADP [cytosol] + H+ [cytosol] + Pi [cytosol] + 1-Linoleoylglycerophosphoethanolamine (Delta 9,12) [extracellular]. Transport of 1-Linoleoylglycerophosphoethanolamine (Delta 9, 12) (No1), encoded by Atp11a.
- 5.2214e-06 prot_Q9QZW0 [cytosol] + pmet_MA-R11624 [cytosol] → ADP [cytosol] + H+ [cytosol] + Pi [cytosol] + 1-Linoleoylglycerophosphoethanolamine (Delta 9,12) [extracellular]. Transport of 1-Linoleoylglycerophosphoethanolamine (Delta 9, 12) (No2), encoded by Atp11c.
- 1-Oleoylglycerophosphoethanolamine (Delta 9) [extracellular] → 1-Oleoylglycerophosphoethanolamine (Delta 9) [cytosol]. Transport of 1-Oleoylglycerophosphoethanolamine (Delta 9), Vescicular (EC 3.6.3.1), no gene assigned.
- ATP + H2O + 1-Oleoylglycerophosphoethanolamine (Delta 9) → pmet_MA-R11626 in the cytosol. Transport of 1-Oleoylglycerophosphoethanolamine (Delta 9) (arm), encoded by Atp11a or Atp11c.
- 5.2214e-06 prot_P98197 [cytosol] + pmet_MA-R11626 [cytosol] → ADP [cytosol] + H+ [cytosol] + Pi [cytosol] + 1-Oleoylglycerophosphoethanolamine (Delta 9) [extracellular]. Transport of 1-Oleoylglycerophosphoethanolamine (Delta 9) (No1), encoded by Atp11a.
- 5.2214e-06 prot_Q9QZW0 [cytosol] + pmet_MA-R11626 [cytosol] → ADP [cytosol] + H+ [cytosol] + Pi [cytosol] + 1-Oleoylglycerophosphoethanolamine (Delta 9) [extracellular]. Transport of 1-Oleoylglycerophosphoethanolamine (Delta 9) (No2), encoded by Atp11c.
- 1-Palmitoylglycerophosphoethanolamine [extracellular] → 1-Palmitoylglycerophosphoethanolamine [cytosol]. Transport of 1-Palmitoylglycerophosphoethanolamine, Vescicular (EC 3.6.3.1), no gene assigned.
- ATP + H2O + 1-Palmitoylglycerophosphoethanolamine → pmet_MA-R11625 in the cytosol. Transport of 1-Palmitoylglycerophosphoethanolamine (arm), encoded by Atp11a or Atp11c.
- 5.2214e-06 prot_P98197 [cytosol] + pmet_MA-R11625 [cytosol] → ADP [cytosol] + H+ [cytosol] + Pi [cytosol] + 1-Palmitoylglycerophosphoethanolamine [extracellular]. Transport of 1-Palmitoylglycerophosphoethanolamine (No1), encoded by Atp11a.
- 5.2214e-06 prot_Q9QZW0 [cytosol] + pmet_MA-R11625 [cytosol] → ADP [cytosol] + H+ [cytosol] + Pi [cytosol] + 1-Palmitoylglycerophosphoethanolamine [extracellular]. Transport of 1-Palmitoylglycerophosphoethanolamine (No2), encoded by Atp11c.
- 1-Stearoylglycerophosphoethanolamine [extracellular] → 1-Stearoylglycerophosphoethanolamine [cytosol]. Transport of 1-Stearoylglycerophosphoethanolamine, Vescicular (EC 3.6.3.1), no gene assigned.
- ATP + H2O + 1-Stearoylglycerophosphoethanolamine → pmet_MA-R11628 in the cytosol. Transport of 1-Stearoylglycerophosphoethanolamine (arm), encoded by Atp11a or Atp11c.
- 5.2214e-06 prot_P98197 [cytosol] + pmet_MA-R11628 [cytosol] → ADP [cytosol] + H+ [cytosol] + Pi [cytosol] + 1-Stearoylglycerophosphoethanolamine [extracellular]. Transport of 1-Stearoylglycerophosphoethanolamine (No1), encoded by Atp11a.
- 5.2214e-06 prot_Q9QZW0 [cytosol] + pmet_MA-R11628 [cytosol] → ADP [cytosol] + H+ [cytosol] + Pi [cytosol] + 1-Stearoylglycerophosphoethanolamine [extracellular]. Transport of 1-Stearoylglycerophosphoethanolamine (No2), encoded by Atp11c.
- 2-Hydroxy-Isocaproate [extracellular] → 2-Hydroxy-Isocaproate [cytosol]. Transport of 2-Hydroxy-Isocaproate, Extracellular, Uptake (EC 3.6.3.44), no gene assigned.
- 2-Hydroxy-Isocaproate [cytosol] → 2-Hydroxy-Isocaproate [extracellular]. Transport of 2-Hydroxy-Isocaproate, Extracellular, Secretion, no gene assigned.
- methylamine [cytosol] → methylamine [extracellular]. Facilitated Diffusion via Aquaporin into Extracellular Space (EC 3.6.3.44), encoded by Aqp8.
- H+ [cytosol] + methylamine [extracellular] → H+ [extracellular] + methylamine [cytosol]. Transport via Proton Antiport (Ammonium Transporter Rh Type C Or Type B) into Extracellular Space, encoded by Rhbg or Rhcg.
- H+ [extracellular] + methylamine [cytosol] → H+ [cytosol] + methylamine [extracellular]. Transport via Proton Antiport (Ammonium Transporter Rh Type C Or Type B) into Extracellular Space (reversible), encoded by Rhbg or Rhcg.
- methylamine [extracellular] → methylamine [cytosol]. Facilitated Diffusion via Aquaporin into Extracellular Space (reversible) (EC 3.6.3.44), encoded by Aqp8.
- D-glucarate [extracellular] → D-glucarate [cytosol]. Transport by Glut-5 Transporter into Extracellular Space, encoded by Slc2a5.
- D-glucarate [cytosol] → D-glucarate [extracellular]. Transport by Glut-5 Transporter into Extracellular Space (reversible), encoded by Slc2a5.
- 2-hydroxyphenylacetate [cytosol] + H+ [cytosol] → H+ [extracellular] + 2-hydroxyphenylacetate [extracellular]. 2-Hydroxyphenylacetate Proton Symport, Cytosol (EC 3.6.3.44), encoded by Slc16a1.
- H+ [extracellular] + 2-hydroxyphenylacetate [extracellular] → 2-hydroxyphenylacetate [cytosol] + H+ [cytosol]. 2-Hydroxyphenylacetate Proton Symport, Cytosol (reversible) (EC 3.6.3.44), encoded by Slc16a1.
- N8-acetylspermidine [cytosol] → N8-acetylspermidine [extracellular]. N (8)-Acetylspermidinium Transport, Cytosol, encoded by Slc22a1.
- N8-acetylspermidine [extracellular] → N8-acetylspermidine [cytosol]. N (8)-Acetylspermidinium Transport, Cytosol (reversible), encoded by Slc22a1.
- N-methylsalsolinol [cytosol] → N-methylsalsolinol [extracellular]. Facilitated Diffusion Through Uniport Oct2 into Extracellular Space, encoded by Slc22a2.
- N-methylsalsolinol [extracellular] → N-methylsalsolinol [cytosol]. Facilitated Diffusion Through Uniport Oct2 into Extracellular Space (reversible), encoded by Slc22a2.
- H+ [cytosol] + N-methylsalsolinol [cytosol] → H+ [extracellular] + N-methylsalsolinol [extracellular]. Transport by Pmat Transporter into Extracellular Space (EC 3.6.3.44), encoded by Slc29a4.
- H+ [extracellular] + N-methylsalsolinol [extracellular] → H+ [cytosol] + N-methylsalsolinol [cytosol]. Transport by Pmat Transporter into Extracellular Space (reversible) (EC 3.6.3.44), encoded by Slc29a4.
- salsolinol [cytosol] → salsolinol [extracellular]. Facilitated Diffusion Through Uniport Oct2 into Extracellular Space (EC 3.6.3.44), encoded by Slc22a2.
- salsolinol [extracellular] → salsolinol [cytosol]. Facilitated Diffusion Through Uniport Oct2 into Extracellular Space (reversible) (EC 3.6.3.44), encoded by Slc22a2.
- H+ [cytosol] + tyramine [cytosol] → H+ [extracellular] + tyramine [extracellular]. Tyraminium Proton Symport, Cytosol (EC 3.6.3.44), encoded by Slc29a4.
- H+ [extracellular] + tyramine [extracellular] → H+ [cytosol] + tyramine [cytosol]. Tyraminium Proton Symport, Cytosol (reversible) (EC 3.6.3.44), encoded by Slc29a4.
- tyramine [cytosol] → tyramine [extracellular]. Tyraminium Transport, Cytosol (EC 3.6.3.44), encoded by Slc22a1 or Slc22a2 or Slc22a3.
- tyramine [extracellular] → tyramine [cytosol]. Tyraminium Transport, Cytosol (reversible) (EC 3.6.3.44), encoded by Slc22a1 or Slc22a2 or Slc22a3.
- H+ [cytosol] + tryptamine [cytosol] → H+ [extracellular] + tryptamine [extracellular]. Tryptaminium Transport, Cytosol, encoded by Slc29a4.
- H+ [extracellular] + tryptamine [extracellular] → H+ [cytosol] + tryptamine [cytosol]. Tryptaminium Transport, Cytosol (reversible), encoded by Slc29a4.
- quinonoid dihydrobiopterin [extracellular] → quinonoid dihydrobiopterin [cytosol]. Transport by Ent1/Ent2 into Extracellular Space, encoded by Slc29a1 or Slc29a2.
- quinonoid dihydrobiopterin [cytosol] → quinonoid dihydrobiopterin [extracellular]. Transport by Ent1/Ent2 into Extracellular Space (reversible), encoded by Slc29a1 or Slc29a2.
- 1,3-diaminopropane [cytosol] → 1,3-diaminopropane [extracellular]. Facilitated Diffusion Through Uniport Octs Transporters into Extracellular Space, encoded by Slc22a1 or Slc22a2 or Slc22a3.
- 1,3-diaminopropane [extracellular] → 1,3-diaminopropane [cytosol]. Facilitated Diffusion Through Uniport Octs Transporters into Extracellular Space (reversible), encoded by Slc22a1 or Slc22a2 or Slc22a3.
- Na+ [extracellular] + hexadecenoylcarnitine(9) [extracellular] → hexadecenoylcarnitine(9) [cytosol] + Na+ [cytosol]. Uptake via Octn2 Transporter into Extracellular Space, encoded by Slc1a5 or Slc22a5.
- hexadecenoylcarnitine(9) [cytosol] → hexadecenoylcarnitine(9) [extracellular]. Passive Diffusion into Extracellular Space, no gene assigned.
- hexadecenoylcarnitine(9) [extracellular] → hexadecenoylcarnitine(9) [cytosol]. Passive Diffusion into Extracellular Space (reversible), no gene assigned.
- 3,4-dihydroxyphenylacetate [cytosol] → 3,4-dihydroxyphenylacetate [extracellular]. (3, 4-Dihydroxyphenyl)Acetate (Dopac) Transport, Cytosol, encoded by Slc22a6 or Slc22a8.
- 3,4-dihydroxyphenylacetate [extracellular] → 3,4-dihydroxyphenylacetate [cytosol]. (3, 4-Dihydroxyphenyl)Acetate (Dopac) Transport, Cytosol (reversible), encoded by Slc22a6 or Slc22a8.
- 3,4-dihydroxymandelate [cytosol] → 3,4-dihydroxymandelate [extracellular]. 3, 4-Dihydroxymandelate Transport, Cytosol, encoded by Slc22a6 or Slc22a8.
- 3,4-dihydroxymandelate [extracellular] → 3,4-dihydroxymandelate [cytosol]. 3, 4-Dihydroxymandelate Transport, Cytosol (reversible), encoded by Slc22a6 or Slc22a8.
- 5-methoxytryptophol [cytosol] → 5-methoxytryptophol [extracellular]. 5-Methoxytryptophol Transport, Cytosol, encoded by Slc22a6 or Slc22a8.
- 5-methoxytryptophol [extracellular] → 5-methoxytryptophol [cytosol]. 5-Methoxytryptophol Transport, Cytosol (reversible), encoded by Slc22a6 or Slc22a8.
- N-acetyl-L-cysteine [mitochondria] → N-acetyl-L-cysteine [cytosol]. Transport of N-Acetyl-L-Cysteine into Cytosol, no gene assigned.
- N-acetyl-L-cysteine [cytosol] → N-acetyl-L-cysteine [extracellular]. Transport of N-Acetyl-L-Cysteine into Extracellular Space, no gene assigned.
- N-acetyl-L-cysteine [extracellular] → N-acetyl-L-cysteine [cytosol]. Transport of N-Acetyl-L-Cysteine into Extracellular Space (reversible), no gene assigned.
- N-acetyl-L-cysteine [cytosol] → N-acetyl-L-cysteine [mitochondria]. Transport of N-Acetyl-L-Cysteine into Cytosol (reversible), no gene assigned.
- 4-coumarate [mitochondria] → 4-coumarate [cytosol]. Transport of Trans-4-Coumarate, Mitochondrial, no gene assigned.
- 4-coumarate [cytosol] → 4-coumarate [mitochondria]. Transport of Trans-4-Coumarate, Mitochondrial (reversible), no gene assigned.
- succinate semialdehyde [mitochondria] → succinate semialdehyde [cytosol]. Transport of Succinic Semialdehyde, Mitochondrial, no gene assigned.
- succinate semialdehyde [cytosol] → succinate semialdehyde [extracellular]. Transport of Succinic Semialdehyde, Extracellular Space (EC 3.1.2.2), no gene assigned.
- succinate semialdehyde [extracellular] → succinate semialdehyde [cytosol]. Transport of Succinic Semialdehyde, Extracellular Space (reversible) (EC 3.1.2.2), no gene assigned.
- succinate semialdehyde [cytosol] → succinate semialdehyde [mitochondria]. Transport of Succinic Semialdehyde, Mitochondrial (reversible), no gene assigned.
- ecgonine-methyl ester [endoplasmic reticulum] → ecgonine-methyl ester [cytosol]. Transport of Succinic Semialdehyde, Mitochondrial, no gene assigned.
- ecgonine-methyl ester [cytosol] → ecgonine-methyl ester [extracellular]. Transport of Succinic Semialdehyde, Extracellular Space, no gene assigned.
- ecgonine-methyl ester [extracellular] → ecgonine-methyl ester [cytosol]. Transport of Succinic Semialdehyde, Extracellular Space (reversible), no gene assigned.
- ecgonine-methyl ester [cytosol] → ecgonine-methyl ester [endoplasmic reticulum]. Transport of Succinic Semialdehyde, Mitochondrial (reversible), no gene assigned.
- 5-guanidino-2-oxopentanoate [peroxisome] → 5-guanidino-2-oxopentanoate [cytosol]. Transport of 5-Guanidino-2-Oxopentanoic Acid, Peroxisomal, no gene assigned.
- 5-guanidino-2-oxopentanoate [cytosol] → 5-guanidino-2-oxopentanoate [extracellular]. Transport of 5-Guanidino-2-Oxopentanoic Acid, Extracellular, no gene assigned.
- 5-guanidino-2-oxopentanoate [extracellular] → 5-guanidino-2-oxopentanoate [cytosol]. Transport of 5-Guanidino-2-Oxopentanoic Acid, Extracellular (reversible), no gene assigned.
- 5-guanidino-2-oxopentanoate [cytosol] → 5-guanidino-2-oxopentanoate [peroxisome]. Transport of 5-Guanidino-2-Oxopentanoic Acid, Peroxisomal (reversible), no gene assigned.
- 3-iodo-L-tyrosine [cytosol] + Na+ [extracellular] → Na+ [cytosol] + 3-iodo-L-tyrosine [extracellular]. Transport of 3-Iodo-L-Tyrosine, no gene assigned.
- Na+ [cytosol] + 3-iodo-L-tyrosine [extracellular] → 3-iodo-L-tyrosine [cytosol] + Na+ [extracellular]. Transport of 3-Iodo-L-Tyrosine (reversible), no gene assigned.
- 3,5-diiodo-L-tyrosine [cytosol] + Na+ [extracellular] → Na+ [cytosol] + 3,5-diiodo-L-tyrosine [extracellular]. Transport of 3, 5-Diiodo-L-Tyrosine, no gene assigned.
- Na+ [cytosol] + 3,5-diiodo-L-tyrosine [extracellular] → 3,5-diiodo-L-tyrosine [cytosol] + Na+ [extracellular]. Transport of 3, 5-Diiodo-L-Tyrosine (reversible), no gene assigned.
- 9-cis-retinoate [cytosol] → 9-cis-retinoate [extracellular]. Transport of 9-Cis-Retinoate, no gene assigned.
- 9-cis-retinoate [extracellular] → 9-cis-retinoate [cytosol]. Transport of 9-Cis-Retinoate (reversible), no gene assigned.
- 2,5-dihydroxybenzoate [cytosol] → 2,5-dihydroxybenzoate [extracellular]. 2, 5-Dihydroxybenzoate Diffusion, Cytosol, no gene assigned.
- 2,5-dihydroxybenzoate [extracellular] → 2,5-dihydroxybenzoate [cytosol]. 2, 5-Dihydroxybenzoate Diffusion, Cytosol (reversible), no gene assigned.
- formyl-N-acetyl-5-methoxykynurenamine [cytosol] → formyl-N-acetyl-5-methoxykynurenamine [extracellular]. Formyl-N-Acetyl-5-Methoxykynurenamine Diffusion, Cytosol, no gene assigned.
- formyl-N-acetyl-5-methoxykynurenamine [extracellular] → formyl-N-acetyl-5-methoxykynurenamine [cytosol]. Formyl-N-Acetyl-5-Methoxykynurenamine Diffusion, Cytosol (reversible), no gene assigned.
- peroxynitrite [cytosol] → peroxynitrite [extracellular]. Peroxynitrite Diffusion, Cytosol, no gene assigned.
- peroxynitrite [extracellular] → peroxynitrite [cytosol]. Peroxynitrite Diffusion, Cytosol (reversible), no gene assigned.
- homocysteine-thiolactone [cytosol] → homocysteine-thiolactone [extracellular]. Transport of HomocysteineThiolactone, no gene assigned.
- homocysteine-thiolactone [extracellular] → homocysteine-thiolactone [cytosol]. Transport of HomocysteineThiolactone (reversible), no gene assigned.
- picolinic acid [cytosol] → picolinic acid [extracellular]. Assumed Passive Diffusion into Extracellular Space, no gene assigned.
- picolinic acid [extracellular] → picolinic acid [cytosol]. Assumed Passive Diffusion into Extracellular Space (reversible), no gene assigned.
- uroporphyrin I [cytosol] → uroporphyrin I [extracellular]. Assumed Passive Diffusion into Extracellular Space, no gene assigned.
- uroporphyrin I [extracellular] → uroporphyrin I [cytosol]. Assumed Passive Diffusion into Extracellular Space (reversible), no gene assigned.
- porphobilinogen [cytosol] → porphobilinogen [extracellular]. Assumed Passive Diffusion into Extracellular Space, no gene assigned.
- porphobilinogen [extracellular] → porphobilinogen [cytosol]. Assumed Passive Diffusion into Extracellular Space (reversible), no gene assigned.
- propane-1,2-diol [cytosol] → propane-1,2-diol [extracellular]. Assumed Passive Diffusion into Extracellular Space, no gene assigned.
- propane-1,2-diol [extracellular] → propane-1,2-diol [cytosol]. Assumed Passive Diffusion into Extracellular Space (reversible), no gene assigned.
- S-adenosylmethioninamine [cytosol] → S-adenosylmethioninamine [extracellular]. Assumed Passive Diffusion into Extracellular Space, no gene assigned.
- S-adenosylmethioninamine [extracellular] → S-adenosylmethioninamine [cytosol]. Assumed Passive Diffusion into Extracellular Space (reversible), no gene assigned.
- L-xylulose [cytosol] → L-xylulose [extracellular]. Assumed Passive Diffusion into Extracellular Space, no gene assigned.
- L-xylulose [extracellular] → L-xylulose [cytosol]. Assumed Passive Diffusion into Extracellular Space (reversible), no gene assigned.
- D-xylulose [cytosol] → D-xylulose [extracellular]. Assumed Passive Diffusion into Extracellular Space, no gene assigned.
- D-xylulose [extracellular] → D-xylulose [cytosol]. Assumed Passive Diffusion into Extracellular Space (reversible), no gene assigned.
- D-gluconic acid [cytosol] → D-gluconic acid [extracellular]. Assumed Passive Diffusion into Extracellular Space, no gene assigned.
- D-gluconic acid [extracellular] → D-gluconic acid [cytosol]. Assumed Passive Diffusion into Extracellular Space (reversible), no gene assigned.
- malonic-dialdehyde [cytosol] → malonic-dialdehyde [extracellular]. Assumed Passive Diffusion into Extracellular Space, no gene assigned.
- malonic-dialdehyde [extracellular] → malonic-dialdehyde [cytosol]. Assumed Passive Diffusion into Extracellular Space (reversible), no gene assigned.
- Methanethiol [cytosol] → Methanethiol [extracellular]. Assumed Passive Diffusion into Extracellular Space, no gene assigned.
- Methanethiol [extracellular] → Methanethiol [cytosol]. Assumed Passive Diffusion into Extracellular Space (reversible), no gene assigned.
- imidazole-4-acetate [extracellular] → imidazole-4-acetate [cytosol]. Assumed Passive Diffusion into Extracellular Space, no gene assigned.
- imidazole-4-acetate [cytosol] → imidazole-4-acetate [extracellular]. Assumed Passive Diffusion into Extracellular Space (reversible), no gene assigned.
- selenomethionine [extracellular] → selenomethionine [cytosol]. Assumed Passive Diffusion into Extracellular Space, no gene assigned.
- selenomethionine [cytosol] → selenomethionine [extracellular]. Assumed Passive Diffusion into Extracellular Space (reversible), no gene assigned.
- Na+ + selenomethionine → pmet_MA-R11791 in the extracellular. Transport in via Sodium Symport into Extracellular Space (arm), encoded by Slc22a5 or Slc38a1 or Slc38a2 or Slc6a14 or (Ace2 and Slc6a19) or (Cltrn and Slc6a19).
- pmet_MA-R11791 [extracellular] + 4.0611e-08 prot_Q9Z0E8 [cytosol] → Na+ [cytosol] + selenomethionine [cytosol]. Transport in via Sodium Symport into Extracellular Space (No1), encoded by Slc22a5.
- pmet_MA-R11791 [extracellular] + 4.0611e-08 prot_Q8K2P7 [cytosol] → Na+ [cytosol] + selenomethionine [cytosol]. Transport in via Sodium Symport into Extracellular Space (No2), encoded by Slc38a1.
- pmet_MA-R11791 [extracellular] + 4.0611e-08 prot_Q8CFE6 [cytosol] → Na+ [cytosol] + selenomethionine [cytosol]. Transport in via Sodium Symport into Extracellular Space (No3), encoded by Slc38a2.
- pmet_MA-R11791 [extracellular] + 4.0611e-08 prot_Q9JMA9 [cytosol] → Na+ [cytosol] + selenomethionine [cytosol]. Transport in via Sodium Symport into Extracellular Space (No4), encoded by Slc6a14.
- 4.0611e-08 prot_Q8R0I0 [cytosol] + pmet_MA-R11791 [extracellular] + 4.0611e-08 prot_Q9D687 [cytosol] → Na+ [cytosol] + selenomethionine [cytosol]. Transport in via Sodium Symport into Extracellular Space (No5), encoded by Ace2 and Slc6a19.
- pmet_MA-R11791 [extracellular] + 4.0611e-08 prot_Q9D687 [cytosol] + 4.0611e-08 prot_Q9ESG4 [cytosol] → Na+ [cytosol] + selenomethionine [cytosol]. Transport in via Sodium Symport into Extracellular Space (No6), encoded by Cltrn and Slc6a19.
- 2-arachidonoylglycerol [cytosol] → 2-arachidonoylglycerol [extracellular]. Assumed Passive Diffusion into Extracellular Space, no gene assigned.
- 2-arachidonoylglycerol [extracellular] → 2-arachidonoylglycerol [cytosol]. Assumed Passive Diffusion into Extracellular Space (reversible), no gene assigned.
- fructose-1,6-bisphosphate [cytosol] → fructose-1,6-bisphosphate [extracellular]. Transport to Extracellular Space, no gene assigned.
- fructose-1,6-bisphosphate [extracellular] → fructose-1,6-bisphosphate [cytosol]. Transport to Extracellular Space (reversible), no gene assigned.
- cocaine [extracellular] → cocaine [cytosol]. Transport of Cocaine, no gene assigned.
- cocaine [cytosol] → cocaine [endoplasmic reticulum]. Transport of Cocaine, Endoplasmic Reticulum, no gene assigned.
- cocaine [endoplasmic reticulum] → cocaine [cytosol]. Transport of Cocaine, Endoplasmic Reticulum (reversible), no gene assigned.
- cocaine [cytosol] → cocaine [extracellular]. Transport of Cocaine (reversible), no gene assigned.
- 5-amino-2-oxopentanoic acid [cytosol] → 5-amino-2-oxopentanoic acid [extracellular]. Transport of 5-Amino-2-Oxopentanoic Acid, Extracellular, no gene assigned.
- 5-amino-2-oxopentanoic acid [extracellular] → 5-amino-2-oxopentanoic acid [cytosol]. Transport of 5-Amino-2-Oxopentanoic Acid, Extracellular (reversible), no gene assigned.
- 5-amino-2-oxopentanoic acid [cytosol] → 5-amino-2-oxopentanoic acid [peroxisome]. Transport of 5-Amino-2-Oxopentanoic Acid, Peroxisome (reversible), no gene assigned.
- 5-amino-2-oxopentanoic acid [peroxisome] → 5-amino-2-oxopentanoic acid [cytosol]. Transport of 5-Amino-2-Oxopentanoic Acid, Peroxisome, no gene assigned.
- apoB100 [cytosol] → apoB100 [extracellular]. Transport of Apo B, Extracellular, no gene assigned.
- apoB100 [extracellular] → apoB100 [cytosol]. Transport of Apo B, Extracellular, no gene assigned.
- apoC1 [cytosol] → apoC1 [extracellular]. Transport of Apo C1, Extracellular, no gene assigned.
- apoC1 [extracellular] → apoC1 [cytosol]. Transport of Apo C1, Extracellular, no gene assigned.
- apoC2 [cytosol] → apoC2 [extracellular]. Transport of Apo C2, Extracellular, no gene assigned.
- apoC2 [extracellular] → apoC2 [cytosol]. Transport of Apo C2, Extracellular, no gene assigned.
- apoC3 [cytosol] → apoC3 [extracellular]. Transport of Apo C3, Extracellular, no gene assigned.
- apoC3 [extracellular] → apoC3 [cytosol]. Transport of Apo C3, Extracellular, no gene assigned.
- apoE [cytosol] → apoE [extracellular]. Transport of Apo E, Extracellular, no gene assigned.
- apoE [extracellular] → apoE [cytosol]. Transport of Apo E, Extracellular, no gene assigned.
- 5-S-cysteinyldopa [cytosol] → 5-S-cysteinyldopa [extracellular]. Transport of 5-S-Cysteinyldopa, no gene assigned.
- 5-S-cysteinyldopa [extracellular] → 5-S-cysteinyldopa [cytosol]. Transport of 5-S-Cysteinyldopa (reversible), no gene assigned.
- 5-S-Cysteinyldopamine [cytosol] → 5-S-Cysteinyldopamine [extracellular]. Transport of 5-S-Cysteinyldopamine, no gene assigned.
- 5-S-Cysteinyldopamine [extracellular] → 5-S-Cysteinyldopamine [cytosol]. Transport of 5-S-Cysteinyldopamine (reversible), no gene assigned.
- 6,7-dihydroxy-1,2,3,4-tetrahydroisoquinoline [cytosol] → 6,7-dihydroxy-1,2,3,4-tetrahydroisoquinoline [extracellular]. Transport of 6, 7-Dihydroxy-1, 2, 3, 4-Tetrahydroisoquinoline, no gene assigned.
- 6,7-dihydroxy-1,2,3,4-tetrahydroisoquinoline [extracellular] → 6,7-dihydroxy-1,2,3,4-tetrahydroisoquinoline [cytosol]. Transport of 6, 7-Dihydroxy-1, 2, 3, 4-Tetrahydroisoquinoline (reversible), no gene assigned.
- 1,2-dehydrosalsolinol [cytosol] → 1,2-dehydrosalsolinol [extracellular]. Transport of 6, 7-Dihydroxy-1, 2, 3, 4-Tetrahydroisoquinoline, no gene assigned.
- 1,2-dehydrosalsolinol [extracellular] → 1,2-dehydrosalsolinol [cytosol]. Transport of 6, 7-Dihydroxy-1, 2, 3, 4-Tetrahydroisoquinoline (reversible), no gene assigned.
- (9Z,12Z,15Z,18Z)-tetracosatetraenoyl-CoA [cytosol] → (9Z,12Z,15Z,18Z)-tetracosatetraenoyl-CoA [mitochondria]. Fatty Acid Intracellular Transport, Mitochondrial, no gene assigned.
- (9Z,12Z,15Z,18Z)-tetracosatetraenoyl-CoA [mitochondria] → (9Z,12Z,15Z,18Z)-tetracosatetraenoyl-CoA [cytosol]. Fatty Acid Intracellular Transport, Mitochondrial (reversible), no gene assigned.
- (9Z,12Z,15Z,18Z)-tetracosatetraenoyl-CoA [cytosol] + 2.9551e-10 prot_P48410 [cytosol] → (9Z,12Z,15Z,18Z)-tetracosatetraenoyl-CoA [peroxisome]. (No1), encoded by Abcd1.
- (9Z,12Z,15Z,18Z)-tetracosatetraenoyl-CoA [peroxisome] + 2.9551e-10 prot_P48410 [cytosol] → (9Z,12Z,15Z,18Z)-tetracosatetraenoyl-CoA [cytosol]. (reversible) (No1), encoded by Abcd1.
- (6Z,9Z,12Z,15Z,18Z)-tetracosapentaenoyl-CoA [cytosol] → (6Z,9Z,12Z,15Z,18Z)-tetracosapentaenoyl-CoA [mitochondria]. Fatty Acid Intracellular Transport, Mitochondrial, no gene assigned.
- (6Z,9Z,12Z,15Z,18Z)-tetracosapentaenoyl-CoA [mitochondria] → (6Z,9Z,12Z,15Z,18Z)-tetracosapentaenoyl-CoA [cytosol]. Fatty Acid Intracellular Transport, Mitochondrial (reversible), no gene assigned.
- (6Z,9Z,12Z,15Z,18Z)-tetracosapentaenoyl-CoA [cytosol] + 2.9551e-10 prot_P48410 [cytosol] → (6Z,9Z,12Z,15Z,18Z)-tetracosapentaenoyl-CoA [peroxisome]. (No1), encoded by Abcd1.
- (6Z,9Z,12Z,15Z,18Z)-tetracosapentaenoyl-CoA [peroxisome] + 2.9551e-10 prot_P48410 [cytosol] → (6Z,9Z,12Z,15Z,18Z)-tetracosapentaenoyl-CoA [cytosol]. (reversible) (No1), encoded by Abcd1.
- (9Z,12Z,15Z,18Z,21Z)-tetracosapentaenoyl-CoA [cytosol] → (9Z,12Z,15Z,18Z,21Z)-tetracosapentaenoyl-CoA [mitochondria]. Fatty Acid Intracellular Transport, Mitochondrial, no gene assigned.
- (9Z,12Z,15Z,18Z,21Z)-tetracosapentaenoyl-CoA [mitochondria] → (9Z,12Z,15Z,18Z,21Z)-tetracosapentaenoyl-CoA [cytosol]. Fatty Acid Intracellular Transport, Mitochondrial (reversible), no gene assigned.
- (9Z,12Z,15Z,18Z,21Z)-tetracosapentaenoyl-CoA [cytosol] + 2.9551e-10 prot_P48410 [cytosol] → (9Z,12Z,15Z,18Z,21Z)-tetracosapentaenoyl-CoA [peroxisome]. (No1), encoded by Abcd1.
- (9Z,12Z,15Z,18Z,21Z)-tetracosapentaenoyl-CoA [peroxisome] + 2.9551e-10 prot_P48410 [cytosol] → (9Z,12Z,15Z,18Z,21Z)-tetracosapentaenoyl-CoA [cytosol]. (reversible) (No1), encoded by Abcd1.
- 3,4-Dihydroxyphenylethanol [extracellular] → 3,4-Dihydroxyphenylethanol [cytosol]. Transport of 3, 4-Dihydroxyphenylethanol via Passive Diffusion, no gene assigned.
- 3,4-Dihydroxyphenylethanol [cytosol] → 3,4-Dihydroxyphenylethanol [extracellular]. Transport of 3, 4-Dihydroxyphenylethanol via Passive Diffusion (reversible), no gene assigned.
- ceramide pool [cytosol] → ceramide pool [nucleus]. Ceramide Transport Protei, no gene assigned.
- ceramide pool [nucleus] → ceramide pool [cytosol]. Ceramide Transport Protei (reversible), no gene assigned.
- ceramide pool → pmet_MA-R00730 in the cytosol. (arm), encoded by Cert1 or Csnk1g2 or Ppm1l or Prkd1 or Vapa or Vapb.
- 1.634e-06 prot_Q9EQG9 [cytosol] + pmet_MA-R00730 [cytosol] → ceramide pool [endoplasmic reticulum]. (No1), encoded by Cert1.
- ceramide pool → pmet_MA-R00730_REV in the endoplasmic reticulum. (reversible) (arm), encoded by Cert1 or Csnk1g2 or Ppm1l or Prkd1 or Vapa or Vapb.
- 1.634e-06 prot_Q9EQG9 [cytosol] + pmet_MA-R00730_REV [endoplasmic reticulum] → ceramide pool [cytosol]. (reversible) (No1), encoded by Cert1.
- 8.7904e-06 prot_Q8BVP5 [cytosol] + pmet_MA-R00730_REV [endoplasmic reticulum] → ceramide pool [cytosol]. (reversible) (No2), encoded by Csnk1g2.
- 1.634e-06 prot_Q8BHN0 [cytosol] + pmet_MA-R00730_REV [endoplasmic reticulum] → ceramide pool [cytosol]. (reversible) (No3), encoded by Ppm1l.
- 8.7904e-06 prot_Q62101 [cytosol] + pmet_MA-R00730_REV [endoplasmic reticulum] → ceramide pool [cytosol]. (reversible) (No4), encoded by Prkd1.
- 1.634e-06 prot_Q9WV55 [cytosol] + pmet_MA-R00730_REV [endoplasmic reticulum] → ceramide pool [cytosol]. (reversible) (No5), encoded by Vapa.
- 1.634e-06 prot_Q9QY76 [cytosol] + pmet_MA-R00730_REV [endoplasmic reticulum] → ceramide pool [cytosol]. (reversible) (No6), encoded by Vapb.
- 8.7904e-06 prot_Q8BVP5 [cytosol] + pmet_MA-R00730 [cytosol] → ceramide pool [endoplasmic reticulum]. (No2), encoded by Csnk1g2.
- pmet_MA-R00730 [cytosol] + 1.634e-06 prot_Q8BHN0 [cytosol] → ceramide pool [endoplasmic reticulum]. (No3), encoded by Ppm1l.
- 8.7904e-06 prot_Q62101 [cytosol] + pmet_MA-R00730 [cytosol] → ceramide pool [endoplasmic reticulum]. (No4), encoded by Prkd1.
- pmet_MA-R00730 [cytosol] + 1.634e-06 prot_Q9WV55 [cytosol] → ceramide pool [endoplasmic reticulum]. (No5), encoded by Vapa.
- pmet_MA-R00730 [cytosol] + 1.634e-06 prot_Q9QY76 [cytosol] → ceramide pool [endoplasmic reticulum]. (No6), encoded by Vapb.
- GD1b [cytosol] → GD1b [lysosome]. Transport of Gd1B, no gene assigned.
- GD1b [lysosome] → GD1b [cytosol]. Transport of Gd1B (reversible), no gene assigned.
- Cholic acid-24glucuronide, CA-24G [cytosol] → Cholic acid-24glucuronide, CA-24G [endoplasmic reticulum]. Glucuronidated Compound Transport (CA-24G), no gene assigned.
- Cholic acid-24glucuronide, CA-24G [endoplasmic reticulum] → Cholic acid-24glucuronide, CA-24G [cytosol]. Glucuronidated Compound Transport (CA-24G) (reversible), no gene assigned.
- ATP + H2O + Cholic acid-24glucuronide, CA-24G → pmet_MA-R12169 in the cytosol. Glucuronidated bile acid excretion (CA-24G) (arm), encoded by Abcc2 or Abcc3 or Abcg2.
- 5.2214e-06 prot_Q8VI47 [cytosol] + pmet_MA-R12169 [cytosol] → ADP [cytosol] + H+ [cytosol] + Pi [cytosol] + Cholic acid-24glucuronide, CA-24G [extracellular]. Glucuronidated bile acid excretion (CA-24G) (No1), encoded by Abcc2.
- 5.2214e-06 prot_B2RX12 [cytosol] + pmet_MA-R12169 [cytosol] → ADP [cytosol] + H+ [cytosol] + Pi [cytosol] + Cholic acid-24glucuronide, CA-24G [extracellular]. Glucuronidated bile acid excretion (CA-24G) (No2), encoded by Abcc3.
- 5.2214e-06 prot_Q7TMS5 [cytosol] + pmet_MA-R12169 [cytosol] → ADP [cytosol] + H+ [cytosol] + Pi [cytosol] + Cholic acid-24glucuronide, CA-24G [extracellular]. Glucuronidated bile acid excretion (CA-24G) (No3), encoded by Abcg2.
- Chenodeoxycholic acid-24glucuronide, CDCA-24G [cytosol] → Chenodeoxycholic acid-24glucuronide, CDCA-24G [endoplasmic reticulum]. Glucuronidated Compound Transport (CDCA-24G), no gene assigned.
- Chenodeoxycholic acid-24glucuronide, CDCA-24G [endoplasmic reticulum] → Chenodeoxycholic acid-24glucuronide, CDCA-24G [cytosol]. Glucuronidated Compound Transport (CDCA-24G) (reversible), no gene assigned.
- ATP + H2O + Chenodeoxycholic acid-24glucuronide, CDCA-24G → pmet_MA-R12176 in the cytosol. Glucuronidated bile acid excretion (CDCA-24G) (arm), encoded by Abcb11 or Abcc2 or Abcc3 or Abcg2.
- 5.2214e-06 prot_Q9QY30 [cytosol] + pmet_MA-R12176 [cytosol] → ADP [cytosol] + H+ [cytosol] + Pi [cytosol] + Chenodeoxycholic acid-24glucuronide, CDCA-24G [extracellular]. Glucuronidated bile acid excretion (CDCA-24G) (No1), encoded by Abcb11.
- 5.2214e-06 prot_Q8VI47 [cytosol] + pmet_MA-R12176 [cytosol] → ADP [cytosol] + H+ [cytosol] + Pi [cytosol] + Chenodeoxycholic acid-24glucuronide, CDCA-24G [extracellular]. Glucuronidated bile acid excretion (CDCA-24G) (No2), encoded by Abcc2.
- 5.2214e-06 prot_B2RX12 [cytosol] + pmet_MA-R12176 [cytosol] → ADP [cytosol] + H+ [cytosol] + Pi [cytosol] + Chenodeoxycholic acid-24glucuronide, CDCA-24G [extracellular]. Glucuronidated bile acid excretion (CDCA-24G) (No3), encoded by Abcc3.
- 5.2214e-06 prot_Q7TMS5 [cytosol] + pmet_MA-R12176 [cytosol] → ADP [cytosol] + H+ [cytosol] + Pi [cytosol] + Chenodeoxycholic acid-24glucuronide, CDCA-24G [extracellular]. Glucuronidated bile acid excretion (CDCA-24G) (No4), encoded by Abcg2.
- Chenodeoxycholic acid-3glucuronide, CDCA-3G [cytosol] → Chenodeoxycholic acid-3glucuronide, CDCA-3G [endoplasmic reticulum]. Glucuronidated Compound Transport (CDCA-3G), no gene assigned.
- Chenodeoxycholic acid-3glucuronide, CDCA-3G [endoplasmic reticulum] → Chenodeoxycholic acid-3glucuronide, CDCA-3G [cytosol]. Glucuronidated Compound Transport (CDCA-3G) (reversible), no gene assigned.
- ATP + H2O + Chenodeoxycholic acid-3glucuronide, CDCA-3G → pmet_MA-R12180 in the cytosol. Glucuronidated bile acid excretion (CDCA-3G) (arm), encoded by Abcb11 or Abcc2 or Abcc3 or Abcg2.
- 5.2214e-06 prot_Q9QY30 [cytosol] + pmet_MA-R12180 [cytosol] → ADP [cytosol] + H+ [cytosol] + Pi [cytosol] + Chenodeoxycholic acid-3glucuronide, CDCA-3G [extracellular]. Glucuronidated bile acid excretion (CDCA-3G) (No1), encoded by Abcb11.
- 5.2214e-06 prot_Q8VI47 [cytosol] + pmet_MA-R12180 [cytosol] → ADP [cytosol] + H+ [cytosol] + Pi [cytosol] + Chenodeoxycholic acid-3glucuronide, CDCA-3G [extracellular]. Glucuronidated bile acid excretion (CDCA-3G) (No2), encoded by Abcc2.
- 5.2214e-06 prot_B2RX12 [cytosol] + pmet_MA-R12180 [cytosol] → ADP [cytosol] + H+ [cytosol] + Pi [cytosol] + Chenodeoxycholic acid-3glucuronide, CDCA-3G [extracellular]. Glucuronidated bile acid excretion (CDCA-3G) (No3), encoded by Abcc3.
- 5.2214e-06 prot_Q7TMS5 [cytosol] + pmet_MA-R12180 [cytosol] → ADP [cytosol] + H+ [cytosol] + Pi [cytosol] + Chenodeoxycholic acid-3glucuronide, CDCA-3G [extracellular]. Glucuronidated bile acid excretion (CDCA-3G) (No4), encoded by Abcg2.
- Deoxycholic acid-24glucuronide, CDA-24G [cytosol] → Deoxycholic acid-24glucuronide, CDA-24G [endoplasmic reticulum]. Glucuronidated Compound Transport (DCA-24g), no gene assigned.
- Deoxycholic acid-24glucuronide, CDA-24G [endoplasmic reticulum] → Deoxycholic acid-24glucuronide, CDA-24G [cytosol]. Glucuronidated Compound Transport (DCA-24g) (reversible), no gene assigned.
- ATP + H2O + Deoxycholic acid-24glucuronide, CDA-24G → pmet_MA-R12189 in the cytosol. Glucuronidated bile acid excretion (DCA-24g) (arm), encoded by Abcb11 or Abcc2 or Abcc3 or Abcg2.
- 5.2214e-06 prot_Q9QY30 [cytosol] + pmet_MA-R12189 [cytosol] → ADP [cytosol] + H+ [cytosol] + Pi [cytosol] + Deoxycholic acid-24glucuronide, CDA-24G [extracellular]. Glucuronidated bile acid excretion (DCA-24g) (No1), encoded by Abcb11.
- 5.2214e-06 prot_Q8VI47 [cytosol] + pmet_MA-R12189 [cytosol] → ADP [cytosol] + H+ [cytosol] + Pi [cytosol] + Deoxycholic acid-24glucuronide, CDA-24G [extracellular]. Glucuronidated bile acid excretion (DCA-24g) (No2), encoded by Abcc2.